One subsystem of Path2Models BMID000000142034, a genome-scale metabolic model of Pseudomonas putida (strain W619): 6 reactions and 2 genes.
The model assigns no subsystems; reactions are grouped by the KEGG pathway of their KEGG reaction, so a group may be only a fragment of its pathway. Arrows are two-way because the pipeline did not curate directions.

reaction | equation | compartment | EC | gene rule | PMID
4,5:9,10-diseco-3-hydroxy-5,9,17-trioxoandrosta-1(10),2-diene-4-oate hydrolase ( (2Z,4Z)-2-hydroxyhexa-2,4-dienoate-forming) | H2O + 3-Hydroxy-5,9,17-trioxo-4,5:9,10-disecoandrosta-1(10),2-dien-4-oate <-> H(+) + 2-Hydroxy-cis-hex-2,4-dienoate + 9,17-dioxo-1,2,3,4,10,19-hexanorandrostan-5-oate | intracellular | 3.7.1.17 | MetaCyc_GHHJ_2027_MONOMER | -
3,4-Dihydroxy-9,10-secoandrosta-1,3,5(10)-triene-9,17-dione:oxygen 4,5-oxidoreductase (decyclizing) | H(+) + 3-Hydroxy-5,9,17-trioxo-4,5:9,10-disecoandrosta-1(10),2-dien-4-oate <-> 3,4-dihydroxy-9,10-secoandrosta-1,3,5(10)-triene-9,17-dione + dioxygen | intracellular | 1.13.11.25 | - | -
3-hydroxy-9,10-secoandrosta-1,3,5(10)-triene-9,17-dione,FMNH2:oxygen oxidoreductase | H(+) + H2O + 3,4-dihydroxy-9,10-secoandrosta-1,3,5(10)-triene-9,17-dione + flavin mononucleotide <-> FMNH2 + dioxygen + 3-hydroxy-9,10-secoandrosta-1,3,5(10)-triene-9,17-dione | intracellular | 1.14.14.12 | - | -
R09885 | 3-hydroxy-9,10-secoandrosta-1,3,5(10)-triene-9,17-dione <-> 9alpha-hydroxyandrosta-1,4-diene-3,17-dione | intracellular | - | - | -
androsta-1,4-diene-3,17-dione,NADH:oxygen oxidoreductase (9alpha-hydroxylating) | H2O + 9alpha-hydroxyandrosta-1,4-diene-3,17-dione + NAD(+) <-> H(+) + NADH(2-) + androsta-1,4-diene-3,17-dione + dioxygen | intracellular | 1.14.13.142 | MetaCyc_GHHJ_2679_MONOMER | -
androstenedione:acceptor Delta1-oxidoreductase | androstenedione + an oxidized electron acceptor <-> AH2 + androsta-1,4-diene-3,17-dione | intracellular | 1.3.99.4 | - | -

Genes: MetaCyc_GHHJ_2027_MONOMER, MetaCyc_GHHJ_2679_MONOMER

Subsystem: Steroid degradation